Pathway: Lipoic acid metabolism - Prochlorococcus marinus MIT 9515
KEGG pathway pmc00785
Organism: Prochlorococcus marinus MIT 9515 (Prokaryotes > Bacteria > Cyanobacteriota > Prochlorococcus)
Genes are placed on KEGG's reference pathway by orthology. The organism may not use every step.
Class: Metabolism > Metabolism of cofactors and vitamins

Pyruvate oxidation, pyruvate => acetyl-CoA (module M00307, complete in this genome):
(1) Pyruvate + Thiamin diphosphate => 2-(alpha-Hydroxyethyl)thiamine diphosphate. Pyruvate + Thiamin diphosphate <=> 2-(alpha-Hydroxyethyl)thiamine diphosphate + CO2 (R00014, EC 1.2.4.1). Catalysed by pyruvate dehydrogenase E1 component subunit alpha: acoA (P9515_14491); pyruvate dehydrogenase E1 component subunit beta: pdhB (P9515_10131).
(2) 2-(alpha-Hydroxyethyl)thiamine diphosphate + Enzyme N6-(lipoyl)lysine <=> [Dihydrolipoyllysine-residue acetyltransferase] S-acetyldihydrolipoyllysine + Thiamin diphosphate (R03270, EC 1.2.4.1). Catalysed by pyruvate dehydrogenase E1 component subunit alpha: acoA; pyruvate dehydrogenase E1 component subunit beta: pdhB.
(3) [Dihydrolipoyllysine-residue acetyltransferase] S-acetyldihydrolipoyllysine => Acetyl-CoA + Enzyme N6-(dihydrolipoyl)lysine. Acetyl-CoA + Enzyme N6-(dihydrolipoyl)lysine <=> CoA + [Dihydrolipoyllysine-residue acetyltransferase] S-acetyldihydrolipoyllysine (R02569, EC 2.3.1.12). Catalysed by pyruvate dehydrogenase E2 component (dihydrolipoyllysine-residue acetyltransferase): pdhC (P9515_04661).
- Alternative to steps 1-3: Pyruvate => Acetyl-CoA. Pyruvate + CoA + NAD+ <=> Acetyl-CoA + CO2 + NADH + H+ (R00209, EC 1.2.1.104). Catalysed by pyruvate dehydrogenase E1 component subunit alpha: acoA; pyruvate dehydrogenase E1 component subunit beta: pdhB; dihydrolipoyl dehydrogenase: lpd (P9515_14591); pyruvate dehydrogenase E2 component (dihydrolipoyllysine-residue acetyltransferase): pdhC.
(4) Enzyme N6-(dihydrolipoyl)lysine <=> Enzyme N6-(lipoyl)lysine. Enzyme N6-(dihydrolipoyl)lysine + NAD+ <=> Enzyme N6-(lipoyl)lysine + NADH + H+ (R07618, EC 1.8.1.4). Catalysed by dihydrolipoyl dehydrogenase: lpd.

Lipoic acid biosynthesis, plants and bacteria, octanoyl-ACP => dihydrolipoyl-E2/H (module M00881, complete in this genome):
(1) Octanoyl-[acp] => [Lipoyl-carrier protein E2]-N6-octanoyl-L-lysine. Octanoyl-[acp] + Lipoyl-carrier protein E2 <=> [Lipoyl-carrier protein E2]-N6-octanoyl-L-lysine + Acyl-carrier protein (R12427, EC 2.3.1.181). Catalysed by lipoyl(octanoyl) transferase: lipB (P9515_04631).
(2) [Lipoyl-carrier protein E2]-N6-octanoyl-L-lysine => Enzyme N6-(dihydrolipoyl)lysine. [Lipoyl-carrier protein E2]-N6-octanoyl-L-lysine + [Fe-S] cluster scaffold protein carrying a [4Fe-4S]2+ cluster + 2 S-Adenosyl-L-methionine + 2 Reduced [2Fe-2S] ferredoxin + 8 H+ <=> Enzyme N6-(dihydrolipoyl)lysine + [Fe-S] cluster scaffold protein + 2 Hydrogen sulfide + 4 Fe2+ + 2 L-Methionine + 2 5'-Deoxyadenosine + 2 Oxidized [2Fe-2S] ferredoxin (R12423, EC 2.8.1.8). Catalysed by lipoyl synthase: P9515_11871, P9515_16941.
(3) From the substrate of step 1: Octanoyl-[acp] => [Glycine cleavage system H]-N6-octanoyl-L-lysine. Octanoyl-[acp] + Glycine cleavage system H <=> [Glycine cleavage system H]-N6-octanoyl-L-lysine + Acyl-carrier protein (R12428, EC 2.3.1.181). Catalysed by lipoyl(octanoyl) transferase: lipB.
(4) [Glycine cleavage system H]-N6-octanoyl-L-lysine => Dihydrolipoylprotein. [Glycine cleavage system H]-N6-octanoyl-L-lysine + [Fe-S] cluster scaffold protein carrying a [4Fe-4S]2+ cluster + 2 S-Adenosyl-L-methionine + 2 Reduced [2Fe-2S] ferredoxin + 8 H+ <=> Dihydrolipoylprotein + [Fe-S] cluster scaffold protein + 2 Hydrogen sulfide + 4 Fe2+ + 2 L-Methionine + 2 5'-Deoxyadenosine + 2 Oxidized [2Fe-2S] ferredoxin (R12424, EC 2.8.1.8). Catalysed by lipoyl synthase: P9515_11871, P9515_16941.

Glycine cleavage system (module M00621, complete in this genome):
(1) Glycine + Lipoylprotein <=> [Protein]-S8-aminomethyldihydrolipoyllysine + CO2 (R03425, EC 1.4.4.2). Catalysed by glycine cleavage system P protein (glycine dehydrogenase): gcvP (P9515_18581).
(2) [Protein]-S8-aminomethyldihydrolipoyllysine + Tetrahydrofolate <=> Dihydrolipoylprotein + 5,10-Methylenetetrahydrofolate + Ammonia (R04125, EC 2.1.2.10). Catalysed by glycine cleavage system T protein (aminomethyltransferase): gcvT (P9515_18781).
(3) Dihydrolipoylprotein <=> Lipoylprotein. Dihydrolipoylprotein + NAD+ <=> Lipoylprotein + NADH + H+ (R03815, EC 1.8.1.4). Catalysed by dihydrolipoyl dehydrogenase: lpd.
(4) From the substrate of step 2: Glycine + Tetrahydrofolate => Ammonia + 5,10-Methylenetetrahydrofolate. Glycine + Tetrahydrofolate + NAD+ <=> 5,10-Methylenetetrahydrofolate + Ammonia + CO2 + NADH + H+ (R01221, EC 1.4.1.27). Catalysed by glycine cleavage system P protein (glycine dehydrogenase): gcvP; dihydrolipoyl dehydrogenase: lpd; glycine cleavage system T protein (aminomethyltransferase): gcvT; glycine cleavage system H protein: gcvH (P9515_18591).

Further reactions:
- (R)-Lipoate => Lipoyl-AMP. ATP + (R)-Lipoate <=> Diphosphate + Lipoyl-AMP (R07770, EC 6.3.1.20). Catalysed by lipoate---protein ligase: lplA (P9515_06031).
- Octanoic acid => [Lipoyl-carrier protein E2]-N6-octanoyl-L-lysine. ATP + Octanoic acid + Lipoyl-carrier protein E2 <=> [Lipoyl-carrier protein E2]-N6-octanoyl-L-lysine + AMP + Diphosphate (R12429, EC 6.3.1.20). Catalysed by lipoate---protein ligase: lplA.
- (R)-Lipoate => Lipoylprotein. ATP + (R)-Lipoate + Glycine cleavage system H <=> Lipoylprotein + AMP + Diphosphate (R12433, EC 6.3.1.20). Catalysed by lipoate---protein ligase: lplA.
- Dihydrolipoate => Dihydrolipoyl-AMP. ATP + Dihydrolipoate <=> Dihydrolipoyl-AMP + Diphosphate (R12434). Catalysed by lipoate---protein ligase: lplA.
- (R)-Lipoate => Enzyme N6-(lipoyl)lysine. ATP + (R)-Lipoate + Lipoyl-carrier protein E2 <=> Enzyme N6-(lipoyl)lysine + AMP + Diphosphate (R12449, EC 6.3.1.20). Catalysed by lipoate---protein ligase: lplA.

Modules complete in this genome:
- Glycine cleavage system (M00621)
- Pyruvate oxidation, pyruvate => acetyl-CoA (M00307)
- Lipoic acid biosynthesis, plants and bacteria, octanoyl-ACP => dihydrolipoyl-E2/H (M00881)
